Metabolic pathways - Bradyrhizobium sp. BF49 (part 5 of 9)
KEGG pathway brad01100
Organism: Bradyrhizobium sp. BF49 (Prokaryotes > Bacteria > Alphaproteobacteria > Bradyrhizobium)
Projected from a reference pathway through KEGG orthologs, so not all of it need apply to this organism.

## De novo pyrimidine biosynthesis, glutamine (+ PRPP) => UMP (module M00051, partly present)
Step 1: L-Glutamine <=> Carbamoyl phosphate. 2 ATP + L-Glutamine + HCO3- + H2O <=> 2 ADP + Orthophosphate + L-Glutamate + Carbamoyl phosphate (R00575, EC 6.3.5.5). Catalysed by carbamoyl-phosphate synthase large subunit: BF49_2890; carbamoyl-phosphate synthase small subunit: BF49_2883.
Step 2: Carbamoyl phosphate <=> N-Carbamoyl-L-aspartate. Carbamoyl phosphate + L-Aspartate <=> Orthophosphate + N-Carbamoyl-L-aspartate (R01397, EC 2.1.3.2). Catalysed by aspartate carbamoyltransferase catalytic subunit: BF49_6479.
Step 3: N-Carbamoyl-L-aspartate <=> (S)-Dihydroorotate. (S)-Dihydroorotate + H2O <=> N-Carbamoyl-L-aspartate (R01993, EC 3.5.2.3). Catalysed by dihydroorotase: BF49_0651, BF49_2231, BF49_6478.
Step 4: (S)-Dihydroorotate <=> Orotate. (S)-Dihydroorotate + Quinone <=> Orotate + Hydroquinone (R01868, EC 1.3.5.2). Catalysed by dihydroorotate dehydrogenase: BF49_3977.
Step 5: Orotate + 5-Phospho-alpha-D-ribose 1-diphosphate <=> Orotidine 5'-phosphate. Orotidine 5'-phosphate + Diphosphate <=> Orotate + 5-Phospho-alpha-D-ribose 1-diphosphate (R01870, EC 2.4.2.10). Catalysed by orotate phosphoribosyltransferase: BF49_3966.
Step 6: Orotidine 5'-phosphate <=> UMP. Orotidine 5'-phosphate <=> UMP + CO2 (R00965, EC 4.1.1.23). Catalysed by orotidine-5'-phosphate decarboxylase: BF49_0158.

## Leucine degradation, leucine => acetoacetate + acetyl-CoA (module M00036, partly present)
Step 1: L-Leucine <=> 4-Methyl-2-oxopentanoate. L-Leucine + 2-Oxoglutarate <=> 4-Methyl-2-oxopentanoate + L-Glutamate (R01090, EC 2.6.1.42). Catalysed by branched-chain amino acid aminotransferase: BF49_0550, BF49_2993.
Step 2: 4-Methyl-2-oxopentanoate + Enzyme N6-(lipoyl)lysine => [Dihydrolipoyllysine-residue (2-methylpropanoyl)transferase] S-(3-methylbutanoyl)dihydrolipoyllysine. Reaction R07601 then R07602. No gene is listed for this step.
Step 3: [Dihydrolipoyllysine-residue (2-methylpropanoyl)transferase] S-(3-methylbutanoyl)dihydrolipoyllysine <=> 3-Methylbutanoyl-CoA + Enzyme N6-(dihydrolipoyl)lysine. Reaction R04097. No gene is listed for this step.
Step 4: Enzyme N6-(dihydrolipoyl)lysine <=> Enzyme N6-(lipoyl)lysine. Reaction R07618 (BF49_0410, BF49_6764), as in step 6 of module M00009.
Step 5: From the product of step 3: 3-Methylbutanoyl-CoA <=> 3-Methylcrotonyl-CoA. 3-Methylbutanoyl-CoA + FAD <=> 3-Methylcrotonyl-CoA + FADH2 (R04095, EC 1.3.8.4, 1.3.8.7). Catalysed by acyl-CoA dehydrogenase: BF49_0641, BF49_1188, BF49_1704, BF49_1746, BF49_1753, BF49_2775, BF49_2807, BF49_3530, BF49_4866, BF49_6176, BF49_6181, BF49_7206, BF49_7231; isovaleryl-CoA dehydrogenase: BF49_3679, BF49_7097.
Step 6: 3-Methylcrotonyl-CoA <=> 3-Methylglutaconyl-CoA. ATP + 3-Methylcrotonyl-CoA + HCO3- <=> ADP + Orthophosphate + 3-Methylglutaconyl-CoA (R04138, EC 6.4.1.4). Catalysed by 3-methylcrotonyl-CoA carboxylase alpha subunit: BF49_3681, BF49_7095; 3-methylcrotonyl-CoA carboxylase beta subunit: BF49_3680, BF49_7096.
Step 7: 3-Methylglutaconyl-CoA <=> (S)-3-Hydroxy-3-methylglutaryl-CoA. (S)-3-Hydroxy-3-methylglutaryl-CoA <=> 3-Methylglutaconyl-CoA + H2O (R02085, EC 4.2.1.18). Catalysed by methylglutaconyl-CoA hydratase: BF49_3527.
Step 8: (S)-3-Hydroxy-3-methylglutaryl-CoA <=> Acetoacetate. (S)-3-Hydroxy-3-methylglutaryl-CoA <=> Acetyl-CoA + Acetoacetate (R01360, EC 4.1.3.4). Catalysed by hydroxymethylglutaryl-CoA lyase: BF49_0146, BF49_3682, BF49_7094.

## Pyrimidine deoxyribonucleotide biosynthesis, UDP => dTTP (module M00938, partly present)
Step 1: UDP <=> dUDP. Reaction R02018 (BF49_0774), as in step 7 of module M00053.
Step 2: dUDP <=> dUTP. Reaction R02331 (BF49_0951), as in step 8 of module M00053.
Step 3: dUTP <=> dUMP. dUTP + H2O <=> dUMP + Diphosphate (R02100, EC 3.6.1.23). Catalysed by dUTP diphosphatase: BF49_0081.
Step 4: dUMP <=> dTMP. dUMP + 5,10-Methylenetetrahydrofolate <=> Dihydrofolate + dTMP (R02101, EC 2.1.1.45). Catalysed by thymidylate synthase: BF49_5161.
Step 5: dTMP <=> dTDP. ATP + dTMP <=> ADP + dTDP (R02094, EC 2.7.4.9). Catalysed by dTMP kinase: BF49_6988.
Step 6: dTDP <=> dTTP. ATP + dTDP <=> ADP + dTTP (R02093, EC 2.7.4.6). Catalysed by nucleoside-diphosphate kinase: BF49_0951.

## Thiamine biosynthesis, prokaryotes, AIR (+ DXP/glycine) => TMP/TPP (module M00895, partly present)
Step 1: Sulfur-carrier protein <=> Adenylyl-[sulfur-carrier protein]. Reaction R07459. No gene is listed for this step.
Step 2: Adenylyl-[sulfur-carrier protein] <=> Thiocarboxy-[sulfur-carrier protein]. Reaction R07461. No gene is listed for this step.
Step 3: New starting compound: Glycine <=> Iminoglycine. Glycine + Oxygen <=> Iminoglycine + Hydrogen peroxide (R07463, EC 1.4.3.19). Catalysed by glycine oxidase: BF49_4995.
Step 4: 1-Deoxy-D-xylulose 5-phosphate + Iminoglycine + Thiocarboxy-[sulfur-carrier protein] <=> 2-[(2R,5Z)-2-Carboxy-4-methylthiazol-5(2H)-ylidene]ethyl phosphate. 1-Deoxy-D-xylulose 5-phosphate + Iminoglycine + Thiocarboxy-[sulfur-carrier protein] <=> 2-[(2R,5Z)-2-Carboxy-4-methylthiazol-5(2H)-ylidene]ethyl phosphate + Sulfur-carrier protein + 2 H2O (R10247, EC 2.8.1.10). Catalysed by thiazole synthase: BF49_4993.
Step 5: 2-[(2R,5Z)-2-Carboxy-4-methylthiazol-5(2H)-ylidene]ethyl phosphate <=> 2-(2-Carboxy-4-methylthiazol-5-yl)ethyl phosphate. Reaction R09977. No gene is listed for this step.
Step 6: New starting compound: Aminoimidazole ribotide <=> 4-Amino-2-methyl-5-(phosphooxymethyl)pyrimidine. Aminoimidazole ribotide + S-Adenosyl-L-methionine <=> 4-Amino-2-methyl-5-(phosphooxymethyl)pyrimidine + 5'-Deoxyadenosine + L-Methionine + Formate + CO (R03472, EC 4.1.99.17). Catalysed by phosphomethylpyrimidine synthase: BF49_4991.
Step 7: 4-Amino-2-methyl-5-(phosphooxymethyl)pyrimidine <=> 4-Amino-5-hydroxymethyl-2-methylpyrimidine diphosphate. ATP + 4-Amino-2-methyl-5-(phosphooxymethyl)pyrimidine <=> ADP + 4-Amino-5-hydroxymethyl-2-methylpyrimidine diphosphate (R04509, EC 2.7.4.7). Catalysed by hydroxymethylpyrimidine/phosphomethylpyrimidine kinase: BF49_5740.
Step 8: 4-Amino-5-hydroxymethyl-2-methylpyrimidine diphosphate + 2-(2-Carboxy-4-methylthiazol-5-yl)ethyl phosphate <=> Thiamin monophosphate. 4-Amino-5-hydroxymethyl-2-methylpyrimidine diphosphate + 2-(2-Carboxy-4-methylthiazol-5-yl)ethyl phosphate <=> Thiamin monophosphate + Diphosphate + CO2 (R10712, EC 2.5.1.3). Catalysed by thiamine-phosphate pyrophosphorylase: BF49_4297, BF49_4992.
Step 9: Thiamin monophosphate <=> Thiamin diphosphate. ATP + Thiamin monophosphate <=> ADP + Thiamin diphosphate (R00617, EC 2.7.4.16). Catalysed by thiamine-monophosphate kinase: BF49_6550.

## Methylcitrate cycle (module M00982, partly present)
Step 1: Oxaloacetate + Propanoyl-CoA <=> 2-Methylcitrate. Reaction R00931. No gene is listed for this step.
Step 2: 2-Methylcitrate <=> 2-Methyl-trans-aconitate. Reaction R11263. No gene is listed for this step.
Step 3: 2-Methyl-trans-aconitate <=> (Z)-But-2-ene-1,2,3-tricarboxylate. Reaction R11264. No gene is listed for this step.
Alternative to steps 2-3: 2-Methylcitrate <=> (Z)-But-2-ene-1,2,3-tricarboxylate. 2-Methylcitrate <=> (Z)-But-2-ene-1,2,3-tricarboxylate + H2O (R04424, EC 4.2.1.79). Catalysed by 2-methylcitrate dehydratase: BF49_4558, BF49_4697.
Step 4: (Z)-But-2-ene-1,2,3-tricarboxylate <=> (2S,3R)-3-Hydroxybutane-1,2,3-tricarboxylate. (2S,3R)-3-Hydroxybutane-1,2,3-tricarboxylate <=> (Z)-But-2-ene-1,2,3-tricarboxylate + H2O (R04425, EC 4.2.1.99). Catalysed by aconitate hydratase A / 2-methylisocitrate dehydratase: BF49_0391.
Step 5: (2S,3R)-3-Hydroxybutane-1,2,3-tricarboxylate <=> Succinate. (2S,3R)-3-Hydroxybutane-1,2,3-tricarboxylate <=> Pyruvate + Succinate (R00409, EC 4.1.3.30). Catalysed by isocitrate/methylisocitrate lyase: BF49_2345.
Step 6: Succinate <=> Fumarate. Reaction R02164 (BF49_0338, BF49_0337, BF49_5283, BF49_0340, BF49_0339), as in step 8 of module M00009.
Step 7: Fumarate <=> (S)-Malate. Reaction R01082 (BF49_5845, BF49_5155), as in step 9 of module M00009.
Step 8: (S)-Malate <=> Oxaloacetate. Reaction R00342 (BF49_0402), as in step 10 of module M00009.

## Tyrosine degradation, tyrosine => homogentisate (module M00044, partly present)
Step 1: L-Tyrosine <=> 3-(4-Hydroxyphenyl)pyruvate. L-Tyrosine + 2-Oxoglutarate <=> 3-(4-Hydroxyphenyl)pyruvate + L-Glutamate (R00734, EC 2.6.1.1, 2.6.1.9). Catalysed by aspartate aminotransferase: BF49_2942; histidinol-phosphate aminotransferase: BF49_3261, BF49_5343.
Step 2: 3-(4-Hydroxyphenyl)pyruvate <=> Homogentisate. 3-(4-Hydroxyphenyl)pyruvate + Oxygen <=> Homogentisate + CO2 (R02521, EC 1.13.11.27). Catalysed by 4-hydroxyphenylpyruvate dioxygenase: BF49_0507.
Step 3: Homogentisate <=> 4-Maleylacetoacetate. Homogentisate + Oxygen <=> 4-Maleylacetoacetate (R02519, EC 1.13.11.5). Catalysed by homogentisate 1,2-dioxygenase: BF49_0502.
Step 4: 4-Maleylacetoacetate <=> 4-Fumarylacetoacetate (R03181, EC 5.2.1.2). Catalysed by maleylacetoacetate isomerase: BF49_3519.
Step 5: 4-Fumarylacetoacetate <=> Acetoacetate + Fumarate. Acetoacetate + Fumarate <=> 4-Fumarylacetoacetate + H2O (R01364, EC 3.7.1.2). Catalysed by fumarylacetoacetase: BF49_0503.

## Ubiquinone biosynthesis, prokaryotes, chorismate (+ polyprenyl-PP) => ubiquinol (module M00117, partly present)
Step 1: Chorismate <=> 4-Hydroxybenzoate. Reaction R01302. No gene is listed for this step.
Step 2: 4-Hydroxybenzoate + all-trans-Polyprenyl diphosphate <=> 4-Hydroxy-3-polyprenylbenzoate. all-trans-Polyprenyl diphosphate + 4-Hydroxybenzoate <=> 4-Hydroxy-3-polyprenylbenzoate + Diphosphate (R05000, EC 2.5.1.39). Catalysed by 4-hydroxybenzoate polyprenyltransferase: BF49_3052.
Step 3: 4-Hydroxy-3-polyprenylbenzoate <=> 2-Polyprenylphenol. Reaction R04985. No gene is listed for this step.
Step 4: 2-Polyprenylphenol <=> 2-Polyprenyl-6-hydroxyphenol. Reaction R08768. No gene is listed for this step.
Step 5: 2-Polyprenyl-6-hydroxyphenol <=> 2-Polyprenyl-6-methoxyphenol. 2-Polyprenyl-6-hydroxyphenol + S-Adenosyl-L-methionine <=> 2-Polyprenyl-6-methoxyphenol + S-Adenosyl-L-homocysteine (R08769, EC 2.1.1.222). Catalysed by 2-polyprenyl-6-hydroxyphenyl methylase / 3-demethylubiquinone-9 3-methyltransferase: BF49_0565, BF49_6552.
Step 6: 2-Polyprenyl-6-methoxyphenol <=> 2-Methoxy-6-all-trans-polyprenyl-1,4-benzoquinol. 2-Polyprenyl-6-methoxyphenol + Oxygen <=> 2-Methoxy-6-all-trans-polyprenyl-1,4-benzoquinol + H2O (R12658, EC 1.14.13.-). Catalysed by 2-octaprenyl-6-methoxyphenol hydroxylase: BF49_0243, BF49_6911.
Step 7: 2-Methoxy-6-all-trans-polyprenyl-1,4-benzoquinol <=> 5-Methoxy-2-methyl-3-(all-trans-polyprenyl)benzene-1,4-diol. S-Adenosyl-L-methionine + 2-Methoxy-6-all-trans-polyprenyl-1,4-benzoquinol <=> S-Adenosyl-L-homocysteine + 5-Methoxy-2-methyl-3-(all-trans-polyprenyl)benzene-1,4-diol (R09737, EC 2.1.1.201). Catalysed by demethylmenaquinone methyltransferase / 2-methoxy-6-polyprenyl-1,4-benzoquinol methylase: BF49_0078.
Step 8: 5-Methoxy-2-methyl-3-(all-trans-polyprenyl)benzene-1,4-diol <=> 3-Demethylubiquinol. Reaction R12067. No gene is listed for this step.
Step 9: 3-Demethylubiquinol <=> Ubiquinol. S-Adenosyl-L-methionine + 3-Demethylubiquinol <=> S-Adenosyl-L-homocysteine + Ubiquinol (R12657, EC 2.1.1.64). Catalysed by 2-polyprenyl-6-hydroxyphenyl methylase / 3-demethylubiquinone-9 3-methyltransferase: BF49_0565, BF49_6552.

## Pyridoxal phosphate biosynthesis, erythrose-4P => pyridoxal-P (module M00124, partly present)
Step 1: D-Erythrose 4-phosphate <=> 4-Phospho-D-erythronate. Reaction R01825. No gene is listed for this step.
Step 2: 4-Phospho-D-erythronate <=> 2-Oxo-3-hydroxy-4-phosphobutanoate. Reaction R04210. No gene is listed for this step.
Step 3: 2-Oxo-3-hydroxy-4-phosphobutanoate <=> O-Phospho-4-hydroxy-L-threonine. O-Phospho-4-hydroxy-L-threonine + 2-Oxoglutarate <=> 2-Oxo-3-hydroxy-4-phosphobutanoate + L-Glutamate (R05085, EC 2.6.1.52). Catalysed by phosphoserine aminotransferase: BF49_2924.
Step 4: O-Phospho-4-hydroxy-L-threonine <=> 2-Amino-3-oxo-4-phosphonooxybutyrate. O-Phospho-4-hydroxy-L-threonine + NAD+ <=> 2-Amino-3-oxo-4-phosphonooxybutyrate + NADH + H+ (R05681, EC 1.1.1.262). Catalysed by 4-hydroxythreonine-4-phosphate dehydrogenase: BF49_0678, BF49_0967.
Step 5: 2-Amino-3-oxo-4-phosphonooxybutyrate <=> 3-Amino-2-oxopropyl phosphate. 2-Amino-3-oxo-4-phosphonooxybutyrate <=> 3-Amino-2-oxopropyl phosphate + CO2 (R07406, EC 1.1.1.262). Catalysed by 4-hydroxythreonine-4-phosphate dehydrogenase: BF49_0678, BF49_0967.
Step 6: 3-Amino-2-oxopropyl phosphate <=> Pyridoxine phosphate. 3-Amino-2-oxopropyl phosphate + 1-Deoxy-D-xylulose 5-phosphate <=> Pyridoxine phosphate + Orthophosphate + 2 H2O (R05838, EC 2.6.99.2). Catalysed by pyridoxine 5-phosphate synthase: BF49_6512.
Step 7: Pyridoxine phosphate <=> Pyridoxal phosphate. Pyridoxine phosphate + Oxygen <=> Hydrogen peroxide + Pyridoxal phosphate (R00278, EC 1.4.3.5). Catalysed by pyridoxamine 5'-phosphate oxidase: BF49_2100.

## Purine degradation, xanthine => urea (module M00546, partly present)
Step 1: Xanthine <=> Urate. Reaction R02103 (BF49_1504, BF49_2395, BF49_2710, BF49_1503, BF49_2396, BF49_2711, BF49_1365, BF49_1502, BF49_2397, BF49_2712), as in step 7 of module M00958.
Step 2: Urate <=> 5-Hydroxyisourate. Urate + NADH + H+ + Oxygen <=> 5-Hydroxyisourate + NAD+ + H2O (R09514, EC 1.14.13.113). Catalysed by FAD-dependent urate hydroxylase: BF49_1409.
Step 3: 5-Hydroxyisourate <=> 5-Hydroxy-2-oxo-4-ureido-2,5-dihydro-1H-imidazole-5-carboxylate. 5-Hydroxyisourate + H2O <=> 5-Hydroxy-2-oxo-4-ureido-2,5-dihydro-1H-imidazole-5-carboxylate (R06601, EC 3.5.2.17). Catalysed by 5-hydroxyisourate hydrolase: BF49_1346.
Step 4: 5-Hydroxy-2-oxo-4-ureido-2,5-dihydro-1H-imidazole-5-carboxylate <=> (S)-Allantoin. 5-Hydroxy-2-oxo-4-ureido-2,5-dihydro-1H-imidazole-5-carboxylate <=> (S)-Allantoin + CO2 (R06604, EC 4.1.1.97). Catalysed by 2-oxo-4-hydroxy-4-carboxy-5-ureidoimidazoline decarboxylase: BF49_5467.
Step 5: (S)-Allantoin <=> Allantoate. (S)-Allantoin + H2O <=> Allantoate (R02425, EC 3.5.2.5). Catalysed by allantoinase: BF49_5466.
Step 6: Allantoate <=> Urea. Reaction R02422. No gene is listed for this step.

## Pyrimidine degradation, uracil => beta-alanine, thymine => 3-aminoisobutanoate (module M00046, partly present)
Step 1: Uracil <=> 5,6-Dihydrouracil. Reaction R00978 or R00977. No gene is listed for this step.
Step 2: 5,6-Dihydrouracil <=> 3-Ureidopropionate. 5,6-Dihydrouracil + H2O <=> 3-Ureidopropionate (R02269, EC 3.5.2.2). Catalysed by dihydropyrimidinase: BF49_1337, BF49_1412, BF49_3142.
Step 3: 3-Ureidopropionate <=> beta-Alanine. 3-Ureidopropionate + H2O <=> beta-Alanine + CO2 + Ammonia (R00905, EC 3.5.1.6). Catalysed by beta-ureidopropionase / N-carbamoyl-L-amino-acid hydrolase: BF49_1772, BF49_5328.
Step 4: New starting compound: Thymine <=> (R)-5,6-Dihydrothymine. Reaction R01415 or R11026. No gene is listed for this step.
Step 5: (R)-5,6-Dihydrothymine <=> (R)-3-Ureidoisobutyrate. (R)-5,6-Dihydrothymine + H2O <=> (R)-3-Ureidoisobutyrate (R03055, EC 3.5.2.2). Catalysed by dihydropyrimidinase: BF49_1337, BF49_1412, BF49_3142.
Step 6: (R)-3-Ureidoisobutyrate <=> (R)-3-Amino-2-methylpropanoate. (R)-3-Ureidoisobutyrate + H2O <=> (R)-3-Amino-2-methylpropanoate + CO2 + Ammonia (R04666, EC 3.5.1.6). Catalysed by beta-ureidopropionase / N-carbamoyl-L-amino-acid hydrolase: BF49_1772, BF49_5328.

## Glucuronate degradation, glucuronate => pyruvate + glyceraldehyde-3P (module M00061, partly present)
Step 1: D-Glucuronate <=> D-Fructuronate. Reaction R01482. No gene is listed for this step.
Step 2: D-Fructuronate <=> D-Mannonate. D-Mannonate + NAD+ <=> D-Fructuronate + NADH + H+ (R02454, EC 1.1.1.57). Catalysed by fructuronate reductase: BF49_4837.
Step 3: D-Mannonate <=> 2-Dehydro-3-deoxy-D-gluconate. D-Mannonate <=> 2-Dehydro-3-deoxy-D-gluconate + H2O (R05606, EC 4.2.1.8). Catalysed by mannonate dehydratase: BF49_4843.
Step 4: 2-Dehydro-3-deoxy-D-gluconate <=> 2-Dehydro-3-deoxy-6-phospho-D-gluconate. ATP + 2-Dehydro-3-deoxy-D-gluconate <=> ADP + 2-Dehydro-3-deoxy-6-phospho-D-gluconate (R01541, EC 2.7.1.45). Catalysed by 2-dehydro-3-deoxygluconokinase: BF49_1133.
Step 5: 2-Dehydro-3-deoxy-6-phospho-D-gluconate <=> Pyruvate + D-Glyceraldehyde 3-phosphate. 2-Dehydro-3-deoxy-6-phospho-D-gluconate <=> D-Glyceraldehyde 3-phosphate + Pyruvate (R05605, EC 4.1.2.14). Catalysed by 2-dehydro-3-deoxyphosphogluconate aldolase / (4S)-4-hydroxy-2-oxoglutarate aldolase: BF49_1132.

## Histidine degradation, histidine => N-formiminoglutamate => glutamate (module M00045, partly present)
Step 1: L-Histidine <=> Urocanate. L-Histidine <=> Urocanate + Ammonia (R01168, EC 4.3.1.3). Catalysed by histidine ammonia-lyase: BF49_5335.
Step 2: Urocanate <=> 4-Imidazolone-5-propanoate. 4-Imidazolone-5-propanoate <=> Urocanate + H2O (R02914, EC 4.2.1.49). Catalysed by urocanate hydratase: BF49_5336.
Step 3: 4-Imidazolone-5-propanoate <=> N-Formimino-L-glutamate. 4-Imidazolone-5-propanoate + H2O <=> N-Formimino-L-glutamate (R02288, EC 3.5.2.7). Catalysed by imidazolonepropionase: BF49_5334.
Step 4: N-Formimino-L-glutamate <=> N-Formyl-L-glutamate. N-Formimino-L-glutamate + H2O <=> N-Formyl-L-glutamate + Ammonia (R02286, EC 3.5.3.13). Catalysed by formimidoylglutamate deiminase: BF49_5333.
Step 5: N-Formyl-L-glutamate <=> L-Glutamate. Reaction R00525. No gene is listed for this step.

## Ketone body biosynthesis, acetyl-CoA => acetoacetate/3-hydroxybutyrate/acetone (module M00088, partly present)
Step 1: Acetyl-CoA <=> Acetoacetyl-CoA. Reaction R00238 (BF49_0553, BF49_1103, BF49_1131, BF49_1756, BF49_2374, BF49_2922, BF49_3229, BF49_3996, BF49_4174, BF49_5415, BF49_6294, BF49_6453), as in step 28 of module M00087.
Step 2: Acetoacetyl-CoA + Acetyl-CoA <=> (S)-3-Hydroxy-3-methylglutaryl-CoA. Reaction R01978. No gene is listed for this step.
Step 3: (S)-3-Hydroxy-3-methylglutaryl-CoA <=> Acetoacetate + Acetyl-CoA. Reaction R01360 (BF49_0146, BF49_3682, BF49_7094), as in step 8 of module M00036.
Step 4: Acetoacetate <=> (R)-3-Hydroxybutanoate. (R)-3-Hydroxybutanoate + NAD+ <=> Acetoacetate + NADH + H+ (R01361, EC 1.1.1.30). Catalysed by 3-hydroxybutyrate dehydrogenase: BF49_0521, BF49_1909, BF49_4265.
Step 5: From the product of step 3: Acetoacetate <=> Acetone. Acetoacetate <=> Acetone + CO2 (R01366, EC 4.1.1.4). Catalysed by acetoacetate decarboxylase: BF49_0522, BF49_1107.

## Proline metabolism (module M00972, partly present)
Step 1: L-Ornithine <=> L-Glutamate 5-semialdehyde. L-Ornithine + 2-Oxoglutarate <=> L-Glutamate 5-semialdehyde + L-Glutamate (R00667, EC 2.6.1.13). Catalysed by ornithine--oxo-acid transaminase: BF49_1681.
Step 2: L-Glutamate 5-semialdehyde <=> (S)-1-Pyrroline-5-carboxylate. L-Glutamate 5-semialdehyde <=> (S)-1-Pyrroline-5-carboxylate + H2O (R03314). Non-enzymatic.
Step 3: (S)-1-Pyrroline-5-carboxylate <=> L-Proline. L-Proline + NAD+ <=> (S)-1-Pyrroline-5-carboxylate + NADH + H+ (R01248, EC 1.5.1.2). Catalysed by pyrroline-5-carboxylate reductase: BF49_2988. Alternatively: Reaction R01251 (BF49_2988), as in step 4 of module M00015.
Step 4: L-Proline <=> (S)-1-Pyrroline-5-carboxylate. Reaction R01253 (BF49_2793), as in step 1 of module M00970.

## GABA (gamma-Aminobutyrate) shunt (module M00027, partly present)
Step 1: L-Glutamate <=> 4-Aminobutanoate. Reaction R00261. No gene is listed for this step.
Step 2: 4-Aminobutanoate <=> Succinate semialdehyde. 4-Aminobutanoate + Pyruvate <=> Succinate semialdehyde + L-Alanine (R10178, EC 2.6.1.96). Catalysed by 4-aminobutyrate---pyruvate transaminase: BF49_0928.
Step 3: Succinate semialdehyde <=> Succinate. Succinate semialdehyde + NAD+ + H2O <=> Succinate + NADH + H+ (R00713, EC 1.2.1.16). Catalysed by succinate-semialdehyde dehydrogenase / glutarate-semialdehyde dehydrogenase: BF49_6021, BF49_7343. Alternatively: Succinate semialdehyde + NADP+ + H2O <=> Succinate + NADPH + H+ (R00714, EC 1.2.1.16, 1.2.1.79). Catalysed by succinate-semialdehyde dehydrogenase / glutarate-semialdehyde dehydrogenase: BF49_6021, BF49_7343.

## Methionine degradation (module M00035, partly present)
Step 1: L-Methionine <=> S-Adenosyl-L-methionine. Orthophosphate + Diphosphate + S-Adenosyl-L-methionine <=> ATP + L-Methionine + H2O (R00177, EC 2.5.1.6). Catalysed by S-adenosylmethionine synthetase: BF49_5701.
Step 2: S-Adenosyl-L-methionine <=> S-Adenosyl-L-homocysteine. S-Adenosyl-L-methionine + DNA cytosine <=> S-Adenosyl-L-homocysteine + 5-Methylcytosine in DNA (R04858, EC 2.1.1.37). Catalysed by DNA (cytosine-5)-methyltransferase 1: BF49_0785.
Step 3: S-Adenosyl-L-homocysteine <=> L-Homocysteine. S-Adenosyl-L-homocysteine + H2O <=> Adenosine + L-Homocysteine (R00192, EC 3.13.2.1). Catalysed by adenosylhomocysteinase: BF49_5702.
Step 4: L-Serine + L-Homocysteine <=> L-Cystathionine. Reaction R01290. No gene is listed for this step.

## CMP-KDO biosynthesis, ribulose-5P => CMP-KDO (module M00063, partly present)
Step 1: D-Ribulose 5-phosphate <=> D-Arabinose 5-phosphate. D-Arabinose 5-phosphate <=> D-Ribulose 5-phosphate (R01530, EC 5.3.1.13). Catalysed by arabinose-5-phosphate isomerase: BF49_3174.
Step 2: D-Arabinose 5-phosphate <=> 3-Deoxy-D-manno-octulosonate 8-phosphate. 3-Deoxy-D-manno-octulosonate 8-phosphate + Orthophosphate <=> Phosphoenolpyruvate + D-Arabinose 5-phosphate + H2O (R03254, EC 2.5.1.55). Catalysed by 2-dehydro-3-deoxyphosphooctonate aldolase (KDO 8-P synthase): BF49_6745.
Step 3: 3-Deoxy-D-manno-octulosonate 8-phosphate <=> 3-Deoxy-D-manno-octulosonate. Reaction R03350. No gene is listed for this step.
Step 4: 3-Deoxy-D-manno-octulosonate <=> CMP-3-deoxy-D-manno-octulosonate. CTP + 3-Deoxy-D-manno-octulosonate <=> Diphosphate + CMP-3-deoxy-D-manno-octulosonate (R03351, EC 2.7.7.38). Catalysed by 3-deoxy-manno-octulosonate cytidylyltransferase (CMP-KDO synthetase): BF49_4195.

## C1-unit interconversion, prokaryotes (module M00140, partly present)
Step 1: Tetrahydrofolate <=> 5,10-Methylenetetrahydrofolate. Reaction R00945 (BF49_6544), as in step 6 of module M00532.
Step 2: 5,10-Methylenetetrahydrofolate <=> 5,10-Methenyltetrahydrofolate. 5,10-Methylenetetrahydrofolate + NADP+ <=> 5,10-Methenyltetrahydrofolate + NADPH (R01220, EC 1.5.1.5). Catalysed by methylenetetrahydrofolate dehydrogenase (NADP+) / methenyltetrahydrofolate cyclohydrolase: BF49_0301.
Step 3: 5,10-Methenyltetrahydrofolate <=> 10-Formyltetrahydrofolate. 5,10-Methenyltetrahydrofolate + H2O <=> 10-Formyltetrahydrofolate + H+ (R01655, EC 3.5.4.9). Catalysed by methylenetetrahydrofolate dehydrogenase (NADP+) / methenyltetrahydrofolate cyclohydrolase: BF49_0301.
Step 4: 10-Formyltetrahydrofolate <=> Tetrahydrofolate. Reaction R00943. No gene is listed for this step.

## Pantothenate biosynthesis, valine/L-aspartate => pantothenate (module M00119, partly present)
Step 1: L-Valine <=> 3-Methyl-2-oxobutanoic acid. Reaction R01214 (BF49_0550, BF49_2993), as in step 5 of module M00019.
Step 2: 3-Methyl-2-oxobutanoic acid <=> 2-Dehydropantoate. Reaction R01226. No gene is listed for this step.
Step 3: 2-Dehydropantoate <=> (R)-Pantoate. (R)-Pantoate + NADP+ <=> 2-Dehydropantoate + NADPH + H+ (R02472, EC 1.1.1.169). Catalysed by 2-dehydropantoate 2-reductase: BF49_0254, BF49_0645, BF49_1537, BF49_3528, BF49_6899.
Step 4: New starting compound: L-Aspartate <=> beta-Alanine. Reaction R00489. No gene is listed for this step.
Step 5: (R)-Pantoate + beta-Alanine <=> Pantothenate. ATP + (R)-Pantoate + beta-Alanine <=> AMP + Diphosphate + Pantothenate (R02473, EC 6.3.2.1). Catalysed by pantoate--beta-alanine ligase: BF49_6407.

## Homoprotocatechuate degradation, homoprotocatechuate => 2-oxohept-3-enedioate (module M00533, partly present)
Step 1: 3,4-Dihydroxyphenylacetate <=> 2-Hydroxy-5-carboxymethylmuconate semialdehyde. 3,4-Dihydroxyphenylacetate + Oxygen <=> 2-Hydroxy-5-carboxymethylmuconate semialdehyde (R03303, EC 1.13.11.15). Catalysed by 3,4-dihydroxyphenylacetate 2,3-dioxygenase: BF49_2116.
Step 2: 2-Hydroxy-5-carboxymethylmuconate semialdehyde <=> 5-Carboxymethyl-2-hydroxymuconate. 2-Hydroxy-5-carboxymethylmuconate semialdehyde + NAD+ + H2O <=> 5-Carboxymethyl-2-hydroxymuconate + NADH + H+ (R04418, EC 1.2.1.60). Catalysed by 5-carboxymethyl-2-hydroxymuconic-semialdehyde dehydrogenase: BF49_1724.
Step 3: 5-Carboxymethyl-2-hydroxymuconate <=> 5-Carboxy-2-oxohept-3-enedioate (R04379, EC 5.3.3.10). Catalysed by 5-carboxymethyl-2-hydroxymuconate isomerase: BF49_1723.
Step 4: 5-Carboxy-2-oxohept-3-enedioate <=> 2-Hydroxyhepta-2,4-dienedioate. Reaction R04380. No gene is listed for this step.
Step 5: 2-Hydroxyhepta-2,4-dienedioate <=> 2-Oxohept-3-enedioate. Reaction R04134. No gene is listed for this step.

## Isoleucine biosynthesis, pyruvate => 2-oxobutanoate (module M00535, partly present)
Step 1: Pyruvate <=> (R)-2-Methylmalate. Reaction R07399. No gene is listed for this step.
Step 2: (R)-2-Methylmalate <=> 2-Methylmaleate. (R)-2-Methylmalate <=> 2-Methylmaleate + H2O (R03896, EC 4.2.1.35). Catalysed by 3-isopropylmalate/(R)-2-methylmalate dehydratase large subunit: BF49_0368; 3-isopropylmalate/(R)-2-methylmalate dehydratase small subunit: BF49_0362.
Step 3: 2-Methylmaleate <=> D-erythro-3-Methylmalate. 2-Methylmaleate + H2O <=> D-erythro-3-Methylmalate (R03898, EC 4.2.1.35). Catalysed by 3-isopropylmalate/(R)-2-methylmalate dehydratase large subunit: BF49_0368; 3-isopropylmalate/(R)-2-methylmalate dehydratase small subunit: BF49_0362.
Step 4: D-erythro-3-Methylmalate <=> 2-Oxobutanoate. 2-Oxobutanoate + CO2 + NADH + H+ <=> D-erythro-3-Methylmalate + NAD+ (R00994, EC 1.1.1.85). Catalysed by 3-isopropylmalate dehydrogenase: BF49_0350, BF49_1903, BF49_1947.

## Nicotinate degradation, nicotinate => fumarate (module M00622, partly present)
Step 1: Nicotinate <=> 6-Hydroxynicotinate. Nicotinate + H2O + 2 Ferricytochrome <=> 6-Hydroxynicotinate + 2 Ferrocytochrome + 2 H+ (R09473, EC 1.17.2.1). Catalysed by nicotinate dehydrogenase subunit A: BF49_1225, BF49_5582; nicotinate dehydrogenase subunit B: BF49_1226.
Step 2: 6-Hydroxynicotinate <=> 2,5-Dihydroxypyridine. Reaction R08764. No gene is listed for this step.
Step 3: 2,5-Dihydroxypyridine <=> N-Formylmaleamic acid. 2,5-Dihydroxypyridine + Oxygen <=> N-Formylmaleamic acid (R09125, EC 1.13.11.9). Catalysed by 2,5-dihydroxypyridine 5,6-dioxygenase: BF49_5545.
Step 4: N-Formylmaleamic acid <=> Maleamate. Reaction R09126. No gene is listed for this step.
Step 5: Maleamate <=> Maleic acid. Reaction R03540. No gene is listed for this step.
Step 6: Maleic acid <=> Fumarate (R01087, EC 5.2.1.1). Catalysed by maleate isomerase: BF49_1338.

## Guanine ribonucleotide degradation, GMP => Urate (module M00959, partly present)
Step 1: GMP <=> Guanosine. GMP + H2O <=> Guanosine + Orthophosphate (R01227, EC 3.1.3.5). Catalysed by 5'-nucleotidase: BF49_2072; 5'/3'-nucleotidase: BF49_6795.
Step 2: Guanosine <=> Guanine. Guanosine + Orthophosphate <=> Guanine + alpha-D-Ribose 1-phosphate (R02147, EC 2.4.2.1). Catalysed by purine-nucleoside/S-methyl-5'-thioadenosine phosphorylase / adenosine deaminase: BF49_2980.
Step 3: Guanine <=> Xanthine. Reaction R01676. No gene is listed for this step.
Step 4: Xanthine <=> Urate. Reaction R02103 (BF49_1504, BF49_2395, BF49_2710, BF49_1503, BF49_2396, BF49_2711, BF49_1365, BF49_1502, BF49_2397, BF49_2712), as in step 7 of module M00958.

## Thiamine salvage pathway, HMP/HET => TMP (module M00899, partly present)
Step 1: 5-(2-Hydroxyethyl)-4-methylthiazole <=> 4-Methyl-5-(2-phosphooxyethyl)thiazole. Reaction R04448. No gene is listed for this step.
Step 2: New starting compound: 4-Amino-5-hydroxymethyl-2-methylpyrimidine <=> 4-Amino-2-methyl-5-(phosphooxymethyl)pyrimidine. ATP + 4-Amino-5-hydroxymethyl-2-methylpyrimidine <=> ADP + 4-Amino-2-methyl-5-(phosphooxymethyl)pyrimidine (R03471, EC 2.7.1.49). Catalysed by hydroxymethylpyrimidine/phosphomethylpyrimidine kinase: BF49_5740.
Step 3: 4-Amino-2-methyl-5-(phosphooxymethyl)pyrimidine <=> 4-Amino-5-hydroxymethyl-2-methylpyrimidine diphosphate. Reaction R04509 (BF49_5740), as in step 7 of module M00895.
Step 4: 4-Amino-5-hydroxymethyl-2-methylpyrimidine diphosphate + 4-Methyl-5-(2-phosphooxyethyl)thiazole <=> Thiamin monophosphate. 4-Amino-5-hydroxymethyl-2-methylpyrimidine diphosphate + 4-Methyl-5-(2-phosphooxyethyl)thiazole <=> Diphosphate + Thiamin monophosphate (R03223, EC 2.5.1.3). Catalysed by thiamine-phosphate pyrophosphorylase: BF49_4297, BF49_4992.

## Dimethylsulfoniopropionate (DMSP) degradation, demethylation pathway, DMSP => methanethiol (module M00990, partly present)
Step 1: S,S-Dimethyl-beta-propiothetin <=> 3-(Methylthio)propanoate. Reaction R10333. No gene is listed for this step.
Step 2: 3-(Methylthio)propanoate <=> 3-(Methylthio)propanoyl-CoA. ATP + 3-(Methylthio)propanoate + CoA <=> AMP + Diphosphate + 3-(Methylthio)propanoyl-CoA (R10820, EC 6.2.1.44). Catalysed by 3-(methylthio)propionyl---CoA ligase: BF49_1187, BF49_2108, BF49_6996.
Step 3: 3-(Methylthio)propanoyl-CoA <=> 3-(Methylthio)acryloyl-CoA. 3-(Methylthio)propanoyl-CoA + Acceptor <=> 3-(Methylthio)acryloyl-CoA + Reduced acceptor (R11130, EC 1.3.99.41). Catalysed by 3-(methylsulfanyl)propanoyl-CoA dehydrogenase: BF49_2069, BF49_3995.
Step 4: 3-(Methylthio)acryloyl-CoA <=> Methanethiol + Acetaldehyde. 3-(Methylthio)acryloyl-CoA + 2 H2O <=> Acetaldehyde + Methanethiol + CoA + CO2 (R10936, EC 4.2.1.155). Catalysed by (methylthio)acryloyl-CoA hydratase: BF49_4145.

## UDP-MurNAc biosynthesis, anhMurNAc => UDP-MurNAc (module M00996, partly present)
Step 1: 1,6-Anhydro-N-acetyl-beta-muramate <=> N-Acetylmuramic acid 6-phosphate. ATP + 1,6-Anhydro-N-acetyl-beta-muramate + H2O <=> ADP + N-Acetylmuramic acid 6-phosphate (R12755, EC 2.7.1.170). Catalysed by anhydro-N-acetylmuramic acid kinase: BF49_0727.
Step 2: N-Acetylmuramic acid 6-phosphate <=> N-Acetylmuramate. Reaction R11785. No gene is listed for this step.
Step 3: N-Acetylmuramate <=> N-Acetylmuramic acid alpha-1-phosphate. N-Acetylmuramate + ATP <=> N-Acetylmuramic acid alpha-1-phosphate + ADP (R11024, EC 2.7.1.221). Catalysed by N-acetylmuramate 1-kinase: BF49_0083.
Step 4: N-Acetylmuramic acid alpha-1-phosphate <=> UDP-N-acetylmuramate. N-Acetylmuramic acid alpha-1-phosphate + UTP <=> UDP-N-acetylmuramate + Diphosphate (R11025, EC 2.7.7.99). Catalysed by N-acetyl-alpha-D-muramate 1-phosphate uridylyltransferase: BF49_0085.

## C10-C20 isoprenoid biosynthesis, bacteria (module M00364, partly present)
Step 1: Dimethylallyl diphosphate + Isopentenyl diphosphate <=> Geranyl diphosphate. Dimethylallyl diphosphate + Isopentenyl diphosphate <=> Diphosphate + Geranyl diphosphate (R01658, EC 2.5.1.1). Catalysed by farnesyl diphosphate synthase: BF49_7240.
Step 2: Geranyl diphosphate + Isopentenyl diphosphate <=> trans,trans-Farnesyl diphosphate. Geranyl diphosphate + Isopentenyl diphosphate <=> Diphosphate + trans,trans-Farnesyl diphosphate (R02003, EC 2.5.1.10). Catalysed by farnesyl diphosphate synthase: BF49_7240.
Step 3: trans,trans-Farnesyl diphosphate + Isopentenyl diphosphate <=> Geranylgeranyl diphosphate. Reaction R02061. No gene is listed for this step.

## GABA biosynthesis, eukaryotes, putrescine => GABA (module M00135, partly present)
Step 1: Putrescine <=> N-Acetylputrescine. Reaction R01156. No gene is listed for this step.
Step 2: N-Acetylputrescine <=> N4-Acetylaminobutanal. N-Acetylputrescine + H2O + Oxygen <=> N4-Acetylaminobutanal + Ammonia + Hydrogen peroxide (R04025, EC 1.4.3.4). Catalysed by monoamine oxidase: BF49_0306.
Step 3: N4-Acetylaminobutanal <=> 4-Acetamidobutanoate. N4-Acetylaminobutanal + NAD+ + H2O <=> 4-Acetamidobutanoate + NADH + H+ (R05050, EC 1.2.1.3). Catalysed by aldehyde dehydrogenase (NAD+): BF49_1272, BF49_1867, BF49_3132.
Step 4: 4-Acetamidobutanoate <=> 4-Aminobutanoate. Reaction R01987. No gene is listed for this step.

## Galactose degradation, Leloir pathway, galactose => alpha-D-glucose-1P (module M00632, partly present)
Step 1: D-Galactose <=> alpha-D-Galactose (R10619, EC 5.1.3.3). Catalysed by aldose 1-epimerase: BF49_1479.
Step 2: alpha-D-Galactose <=> alpha-D-Galactose 1-phosphate. Reaction R01092. No gene is listed for this step.
Step 3: alpha-D-Galactose 1-phosphate + UDP-glucose <=> UDP-alpha-D-galactose + D-Glucose 1-phosphate. Reaction R00955. No gene is listed for this step.
Step 4: UDP-alpha-D-galactose <=> UDP-glucose. UDP-glucose <=> UDP-alpha-D-galactose (R00291, EC 5.1.3.2). Catalysed by UDP-glucose 4-epimerase: BF49_0251, BF49_1411, BF49_5652, BF49_5714, BF49_6208.

## Catechol ortho-cleavage, catechol => 3-oxoadipate (module M00568, partly present)
Step 1: Catechol <=> cis,cis-Muconate. Catechol + Oxygen <=> cis,cis-Muconate (R00817, EC 1.13.11.1). Catalysed by catechol 1,2-dioxygenase: BF49_7260.
Step 2: cis,cis-Muconate <=> (S)-5-Oxo-2,5-dihydrofuran-2-acetate. Reaction R06989. No gene is listed for this step.
